One subsystem of AGORA2 Yersinia enterocolitica subsp palearctica YE P1, a genome-scale metabolic model of Yersinia enterocolitica subsp palearctica YE P1, version 2.01: 3 reactions and 3 genes.

1. 4-oxalocrotonate tautomerase, EC 5.3.2.6
   2-Hydroxymuconate <=> 4-Oxalocrotonate  (cytosol)
   Genes: YEP1_RS06240

2. Benzoyl-CoA:taxan-2alpha-ol O-benzoyltransferase
   10-Deacetyl-2-debenzoylbaccatin III + Benzoyl-CoA <=> 10-Deacetylbaccatin III + CoA  (cytosol)
   Genes: YEP1_RS03345

3. 4-Carboxy-2-hydroxymuconate semialdehyde Hydrolase
   4-Carboxy-2-hydroxymuconate semialdehyde + H2O <=> 4-Carboxy-2-oxo-4-pentenoate + Formate + H+  (cytosol)
   Genes: YEP1_RS13265

Genes: YEP1_RS06240, YEP1_RS03345, YEP1_RS13265

Subsystem: Benzoate degradation